One subsystem of Path2Models BMID000000141507, a genome-scale metabolic model of Sulfolobus islandicus (strain M.16.4 / Kamchatka #3): 1 reaction and 1 gene.
The model assigns no subsystems; reactions are grouped by the KEGG pathway of their KEGG reaction, so a group may be only a fragment of its pathway. Arrows are two-way because the pipeline did not curate directions.

- H2O + penicillin <=> 6-aminopenicillanic acid zwitterion + fatty acid anion in the intracellular. Penicillin amidohydrolase (EC 3.5.1.11), encoded by M164_RS05075 [M164_1038]. KEGG R02170.

Subsystem: Penicillin and cephalosporin biosynthesis